# Glycine, serine and threonine metabolism - Alcaligenes sp. SDU_A2
KEGG pathway alcs00260
Organism: Alcaligenes sp. SDU_A2 (Prokaryotes > Bacteria > Betaproteobacteria > Alcaligenes)
Derived from the reference map by orthology, which does not show that the pathway is active here.
Only part of this genome's gene assignments is listed here.
Class: Metabolism > Amino acid metabolism

Serine is derived from 3-phospho-D-glycerate, an intermediate of glycolysis, and glycine is derived from serine. Threonine is an essential amino acid, which animals cannot synthesize. In bacteria and plants, threonine is derived from aspartate.

## Reactions
  Dihydrolipoylprotein => Lipoylprotein. Dihydrolipoylprotein + NAD+ <=> Lipoylprotein + NADH + H+ (R03815, EC 1.8.1.4). Catalysed by dihydrolipoyl dehydrogenase: lpdA (AADW57_08485), lpdA (AADW57_12425).
  2-Phospho-D-glycerate <=> 3-Phospho-D-glycerate (R01518, EC 5.4.2.11). Catalysed by 2,3-bisphosphoglycerate-dependent phosphoglycerate mutase: gpmA (AADW57_15880).
